Biosynthesis of cofactors - Zymomonas mobilis subsp. mobilis ZM4
KEGG pathway zmo01240
Organism: Zymomonas mobilis subsp. mobilis ZM4 (Prokaryotes > Bacteria > Alphaproteobacteria > Zymomonas)
The steps and any description are KEGG's general ones. This genome's genes are matched to them by orthology.
Class: Pathway map

[Pimeloyl-ACP biosynthesis, BioC-BioH pathway, malonyl-ACP => pimeloyl-ACP (module M00572, complete in this genome)]
Step 1: Malonyl-[acyl-carrier protein] => Malonyl-[acp] methyl ester. S-Adenosyl-L-methionine + Malonyl-[acyl-carrier protein] <=> S-Adenosyl-L-homocysteine + Malonyl-[acp] methyl ester (R09543, EC 2.1.1.197). Catalysed by malonyl-CoA O-methyltransferase: ZMO1915.
Step 2: Malonyl-[acp] methyl ester => 3-Ketoglutaryl-[acp] methyl ester. Malonyl-[acp] methyl ester + Malonyl-[acyl-carrier protein] <=> 3-Ketoglutaryl-[acp] methyl ester + CO2 + Acyl-carrier protein (R10115, EC 2.3.1.179). Catalysed by 3-oxoacyl-[acyl-carrier-protein] synthase II: ZMO1278.
Step 3: 3-Ketoglutaryl-[acp] methyl ester => 3-Hydroxyglutaryl-[acp] methyl ester. 3-Ketoglutaryl-[acp] methyl ester + NADPH + H+ <=> 3-Hydroxyglutaryl-[acp] methyl ester + NADP+ (R10116, EC 1.1.1.100). Catalysed by 3-oxoacyl-[acyl-carrier protein] reductase: ZMO1222, ZMO1946.
Step 4: 3-Hydroxyglutaryl-[acp] methyl ester => Enoylglutaryl-[acp] methyl ester. 3-Hydroxyglutaryl-[acp] methyl ester <=> Enoylglutaryl-[acp] methyl ester + H2O (R10117, EC 4.2.1.59). Catalysed by 3-hydroxyacyl-[acyl-carrier-protein] dehydratase: ZMO1146.
Step 5: Enoylglutaryl-[acp] methyl ester => Glutaryl-[acp] methyl ester. Enoylglutaryl-[acp] methyl ester + NADPH + H+ <=> Glutaryl-[acp] methyl ester + NADP+ (R10118, EC 1.3.1.10). Catalysed by enoyl-[acyl-carrier protein] reductase I: ZMO1692.
Step 6: Glutaryl-[acp] methyl ester => 3-Ketopimeloyl-[acp] methyl ester. Glutaryl-[acp] methyl ester + Malonyl-[acyl-carrier protein] <=> 3-Ketopimeloyl-[acp] methyl ester + CO2 + Acyl-carrier protein (R10119, EC 2.3.1.179). Catalysed by 3-oxoacyl-[acyl-carrier-protein] synthase II: ZMO1278.
Step 7: 3-Ketopimeloyl-[acp] methyl ester => 3-Hydroxypimeloyl-[acp] methyl ester. 3-Ketopimeloyl-[acp] methyl ester + NADPH + H+ <=> 3-Hydroxypimeloyl-[acp] methyl ester + NADP+ (R10120, EC 1.1.1.100). Catalysed by 3-oxoacyl-[acyl-carrier protein] reductase: ZMO1222, ZMO1946.
Step 8: 3-Hydroxypimeloyl-[acp] methyl ester => Enoylpimeloyl-[acp] methyl ester. 3-Hydroxypimeloyl-[acp] methyl ester <=> Enoylpimeloyl-[acp] methyl ester + H2O (R10121, EC 4.2.1.59). Catalysed by 3-hydroxyacyl-[acyl-carrier-protein] dehydratase: ZMO1146.
Step 9: Enoylpimeloyl-[acp] methyl ester => Pimeloyl-[acyl-carrier protein] methyl ester. Enoylpimeloyl-[acp] methyl ester + NADPH + H+ <=> Pimeloyl-[acyl-carrier protein] methyl ester + NADP+ (R10122, EC 1.3.1.10). Catalysed by enoyl-[acyl-carrier protein] reductase I: ZMO1692.
Step 10: Pimeloyl-[acyl-carrier protein] methyl ester => Pimeloyl-[acyl-carrier protein]. Pimeloyl-[acyl-carrier protein] methyl ester + H2O <=> Pimeloyl-[acyl-carrier protein] + Methanol (R09725, EC 3.1.1.85). Catalysed by pimeloyl-[acyl-carrier protein] methyl ester esterase: ZMO1916.

[NAD biosynthesis, aspartate => quinolinate => NAD (module M00115, complete in this genome)]
Step 1: L-Aspartate => Iminoaspartate. L-Aspartate + Oxygen <=> Iminoaspartate + Hydrogen peroxide (R00481, EC 1.4.3.16). Catalysed by L-aspartate oxidase: ZMO0144.
Step 2: Iminoaspartate => Quinolinate. Quinolinate + 2 H2O + Orthophosphate <=> Iminoaspartate + Glycerone phosphate (R04292, EC 2.5.1.72). Catalysed by quinolinate synthase: ZMO1871.
Step 3: Quinolinate => Nicotinate D-ribonucleotide. Nicotinate D-ribonucleotide + Diphosphate + CO2 <=> Quinolinate + 5-Phospho-alpha-D-ribose 1-diphosphate (R03348, EC 2.4.2.19). Catalysed by nicotinate-nucleotide pyrophosphorylase (carboxylating): ZMO1870.
Step 4: Nicotinate D-ribonucleotide => Deamino-NAD+. ATP + Nicotinate D-ribonucleotide <=> Diphosphate + Deamino-NAD+ (R03005, EC 2.7.7.18). Catalysed by nicotinate-nucleotide adenylyltransferase: ZMO1662.
Step 5: Deamino-NAD+ => NAD+. ATP + Deamino-NAD+ + Ammonia <=> AMP + Diphosphate + NAD+ (R00189, EC 6.3.1.5). Catalysed by NAD+ synthase: ZMO0899.

[Coenzyme A biosynthesis, pantothenate => CoA (module M00120, complete in this genome)]
Step 1: Pantothenate => D-4'-Phosphopantothenate. ATP + Pantothenate <=> ADP + D-4'-Phosphopantothenate (R03018, EC 2.7.1.33). Catalysed by type III pantothenate kinase: ZMO1867.
Step 2: D-4'-Phosphopantothenate => (R)-4'-Phosphopantothenoyl-L-cysteine. CTP + D-4'-Phosphopantothenate + L-Cysteine <=> CMP + Diphosphate + (R)-4'-Phosphopantothenoyl-L-cysteine (R04231, EC 6.3.2.5). Catalysed by phosphopantothenoylcysteine decarboxylase / phosphopantothenate---cysteine ligase: ZMO1190.
Step 3: (R)-4'-Phosphopantothenoyl-L-cysteine => Pantetheine 4'-phosphate. (R)-4'-Phosphopantothenoyl-L-cysteine <=> Pantetheine 4'-phosphate + CO2 (R03269, EC 4.1.1.36). Catalysed by phosphopantothenoylcysteine decarboxylase / phosphopantothenate---cysteine ligase: ZMO1190.
Step 4: Pantetheine 4'-phosphate => Dephospho-CoA. ATP + Pantetheine 4'-phosphate <=> Diphosphate + Dephospho-CoA (R03035, EC 2.7.7.3). Catalysed by pantetheine-phosphate adenylyltransferase: ZMO0854.
Step 5: Dephospho-CoA => CoA. ATP + Dephospho-CoA <=> ADP + CoA (R00130, EC 2.7.1.24). Catalysed by dephospho-CoA kinase: ZMO0040.

[Biotin biosynthesis, pimeloyl-ACP/CoA => biotin (module M00123, complete in this genome)]
Step 1: Pimeloyl-[acyl-carrier protein] => 8-Amino-7-oxononanoate. Pimeloyl-[acyl-carrier protein] + L-Alanine <=> 8-Amino-7-oxononanoate + Acyl-carrier protein + CO2 (R10124, EC 2.3.1.47). Catalysed by 8-amino-7-oxononanoate synthase: ZMO1270, ZMO1917.
Step 2: New starting compound: Pimeloyl-CoA => 8-Amino-7-oxononanoate. Pimeloyl-CoA + L-Alanine <=> 8-Amino-7-oxononanoate + CoA + CO2 (R03210, EC 2.3.1.47). Catalysed by 8-amino-7-oxononanoate synthase: ZMO1270, ZMO1917.
Step 3: 8-Amino-7-oxononanoate => 7,8-Diaminononanoate. S-Adenosyl-L-methionine + 8-Amino-7-oxononanoate <=> S-Adenosyl-4-methylthio-2-oxobutanoate + 7,8-Diaminononanoate (R03231, EC 2.6.1.62). Catalysed by adenosylmethionine---8-amino-7-oxononanoate aminotransferase: ZMO1918.
Step 4: 7,8-Diaminononanoate => Dethiobiotin. ATP + 7,8-Diaminononanoate + CO2 <=> ADP + Orthophosphate + Dethiobiotin (R03182, EC 6.3.3.3). Catalysed by dethiobiotin synthetase: ZMO1915.
Step 5: Dethiobiotin => Biotin. Dethiobiotin + Sulfur donor + 2 S-Adenosyl-L-methionine + 2 e- + 2 H+ <=> Biotin + 2 L-Methionine + 2 5'-Deoxyadenosine (R01078, EC 2.8.1.6). Catalysed by biotin synthase: ZMO0094.

[C1-unit interconversion, prokaryotes (module M00140, complete in this genome)]
Step 1: Tetrahydrofolate => 5,10-Methylenetetrahydrofolate. 5,10-Methylenetetrahydrofolate + Glycine + H2O <=> Tetrahydrofolate + L-Serine (R00945, EC 2.1.2.1). Catalysed by glycine hydroxymethyltransferase: ZMO1201.
Step 2: 5,10-Methylenetetrahydrofolate <=> 5,10-Methenyltetrahydrofolate. 5,10-Methylenetetrahydrofolate + NADP+ <=> 5,10-Methenyltetrahydrofolate + NADPH (R01220, EC 1.5.1.5). Catalysed by methylenetetrahydrofolate dehydrogenase (NADP+) / methenyltetrahydrofolate cyclohydrolase: ZMO0914.
Step 3: 5,10-Methenyltetrahydrofolate <=> 10-Formyltetrahydrofolate. 5,10-Methenyltetrahydrofolate + H2O <=> 10-Formyltetrahydrofolate + H+ (R01655, EC 3.5.4.9). Catalysed by methylenetetrahydrofolate dehydrogenase (NADP+) / methenyltetrahydrofolate cyclohydrolase: ZMO0914.
Step 4: 10-Formyltetrahydrofolate => Tetrahydrofolate. Tetrahydrofolate + Formate + ATP <=> ADP + Orthophosphate + 10-Formyltetrahydrofolate (R00943, EC 6.3.4.3). Catalysed by formate--tetrahydrofolate ligase: ZMO0454.

[Lipoic acid biosynthesis, plants and bacteria, octanoyl-ACP => dihydrolipoyl-E2/H (module M00881, complete in this genome)]
Step 1: Octanoyl-[acp] => [Lipoyl-carrier protein E2]-N6-octanoyl-L-lysine. Octanoyl-[acp] + Lipoyl-carrier protein E2 <=> [Lipoyl-carrier protein E2]-N6-octanoyl-L-lysine + Acyl-carrier protein (R12427, EC 2.3.1.181). Catalysed by lipoyl(octanoyl) transferase: ZMO1302.
Step 2: [Lipoyl-carrier protein E2]-N6-octanoyl-L-lysine => Enzyme N6-(dihydrolipoyl)lysine. [Lipoyl-carrier protein E2]-N6-octanoyl-L-lysine + [Fe-S] cluster scaffold protein carrying a [4Fe-4S]2+ cluster + 2 S-Adenosyl-L-methionine + 2 Reduced [2Fe-2S] ferredoxin + 8 H+ <=> Enzyme N6-(dihydrolipoyl)lysine + [Fe-S] cluster scaffold protein + 2 Hydrogen sulfide + 4 Fe2+ + 2 L-Methionine + 2 5'-Deoxyadenosine + 2 Oxidized [2Fe-2S] ferredoxin (R12423, EC 2.8.1.8). Catalysed by lipoyl synthase: ZMO1132.
Step 3: From the substrate of step 1: Octanoyl-[acp] => [Glycine cleavage system H]-N6-octanoyl-L-lysine. Octanoyl-[acp] + Glycine cleavage system H <=> [Glycine cleavage system H]-N6-octanoyl-L-lysine + Acyl-carrier protein (R12428, EC 2.3.1.181). Catalysed by lipoyl(octanoyl) transferase: ZMO1302.
Step 4: [Glycine cleavage system H]-N6-octanoyl-L-lysine => Dihydrolipoylprotein. [Glycine cleavage system H]-N6-octanoyl-L-lysine + [Fe-S] cluster scaffold protein carrying a [4Fe-4S]2+ cluster + 2 S-Adenosyl-L-methionine + 2 Reduced [2Fe-2S] ferredoxin + 8 H+ <=> Dihydrolipoylprotein + [Fe-S] cluster scaffold protein + 2 Hydrogen sulfide + 4 Fe2+ + 2 L-Methionine + 2 5'-Deoxyadenosine + 2 Oxidized [2Fe-2S] ferredoxin (R12424, EC 2.8.1.8). Catalysed by lipoyl synthase: ZMO1132.

[Glutathione biosynthesis, glutamate => glutathione (module M00118, complete in this genome)]
Step 1: L-Glutamate => gamma-L-Glutamyl-L-cysteine. ATP + L-Glutamate + L-Cysteine <=> ADP + Orthophosphate + gamma-L-Glutamyl-L-cysteine (R00894, EC 6.3.2.2). Catalysed by glutamate---cysteine ligase: ZMO1556.
Step 2: gamma-L-Glutamyl-L-cysteine => Glutathione. ATP + gamma-L-Glutamyl-L-cysteine + Glycine <=> ADP + Orthophosphate + Glutathione (R00497, EC 6.3.2.3). Catalysed by glutathione synthase: ZMO1913.

[Heme biosynthesis, plants and bacteria, glutamate => heme (module M00121, partly present)]
Step 1: L-Glutamate => L-Glutamyl-tRNA(Glu). tRNA(Glu) + L-Glutamate + ATP <=> L-Glutamyl-tRNA(Glu) + Diphosphate + AMP (R05578, EC 6.1.1.17). Catalysed by glutamyl-tRNA synthetase: ZMO0900, ZMO1964.
Step 2: L-Glutamyl-tRNA(Glu) => (S)-4-Amino-5-oxopentanoate. Reaction R04109. No gene is listed for this step.
Step 3: (S)-4-Amino-5-oxopentanoate => 5-Aminolevulinate. Reaction R02272. No gene is listed for this step.
Step 4: 5-Aminolevulinate => Porphobilinogen. 2 5-Aminolevulinate <=> Porphobilinogen + 2 H2O (R00036, EC 4.2.1.24). Catalysed by porphobilinogen synthase: ZMO1879.
Step 5: Porphobilinogen => Hydroxymethylbilane. 4 Porphobilinogen + H2O <=> Hydroxymethylbilane + 4 Ammonia (R00084, EC 2.5.1.61). Catalysed by hydroxymethylbilane synthase: ZMO1903.
Step 6: Hydroxymethylbilane => Uroporphyrinogen III. Hydroxymethylbilane <=> Uroporphyrinogen III + H2O (R03165, EC 4.2.1.75). Catalysed by uroporphyrinogen-III synthase: ZMO1902.
Step 7: Uroporphyrinogen III => Coproporphyrinogen III. Uroporphyrinogen III <=> Coproporphyrinogen III + 4 CO2 (R03197, EC 4.1.1.37). Catalysed by uroporphyrinogen decarboxylase: ZMO1998.
Step 8: Coproporphyrinogen III => Protoporphyrinogen IX. Coproporphyrinogen III + Oxygen <=> Protoporphyrinogen IX + 2 CO2 + 2 H2O (R03220, EC 1.3.3.3). Catalysed by coproporphyrinogen III oxidase: ZMO0951. Alternatively: Coproporphyrinogen III + 2 S-Adenosyl-L-methionine <=> Protoporphyrinogen IX + 2 CO2 + 2 L-Methionine + 2 5'-Deoxyadenosine (R06895, EC 1.3.98.3). Catalysed by oxygen-independent coproporphyrinogen III oxidase: ZMO1364.
Step 9: Protoporphyrinogen IX => Protoporphyrin. Protoporphyrinogen IX + 3 Acceptor <=> Protoporphyrin + 3 Reduced acceptor (R12605, EC 1.3.99.-). Catalysed by protoporphyrinogen IX oxidase: ZMO1997.
Step 10: Protoporphyrin => Heme. Protoporphyrin + Fe2+ <=> Heme + 2 H+ (R00310, EC 4.98.1.1). Catalysed by protoporphyrin/coproporphyrin ferrochelatase: ZMO0303.

[Riboflavin biosynthesis, plants and bacteria, GTP => riboflavin/FMN/FAD (module M00125, partly present)]
Step 1: GTP => 2,5-Diamino-6-(5-phospho-D-ribosylamino)pyrimidin-4(3H)-one. GTP + 4 H2O <=> Formate + 2,5-Diamino-6-(5-phospho-D-ribosylamino)pyrimidin-4(3H)-one + 2 Orthophosphate (R00425, EC 3.5.4.25). Catalysed by GTP cyclohydrolase II: ZMO1698; 3,4-dihydroxy 2-butanone 4-phosphate synthase / GTP cyclohydrolase II: ZMO0474.
Step 2: 2,5-Diamino-6-(5-phospho-D-ribosylamino)pyrimidin-4(3H)-one => 5-Amino-6-(5'-phosphoribosylamino)uracil. 2,5-Diamino-6-(5-phospho-D-ribosylamino)pyrimidin-4(3H)-one + H2O <=> 5-Amino-6-(5'-phosphoribosylamino)uracil + Ammonia (R03459, EC 3.5.4.26). Catalysed by diaminohydroxyphosphoribosylaminopyrimidine deaminase / 5-amino-6-(5-phosphoribosylamino)uracil reductase: ZMO0476.
Step 3: 5-Amino-6-(5'-phosphoribosylamino)uracil => 5-Amino-6-(5'-phospho-D-ribitylamino)uracil. 5-Amino-6-(5'-phospho-D-ribitylamino)uracil + NADP+ <=> 5-Amino-6-(5'-phosphoribosylamino)uracil + NADPH + H+ (R03458, EC 1.1.1.193). Catalysed by diaminohydroxyphosphoribosylaminopyrimidine deaminase / 5-amino-6-(5-phosphoribosylamino)uracil reductase: ZMO0476.
Step 4: 5-Amino-6-(5'-phospho-D-ribitylamino)uracil => 5-Amino-6-(1-D-ribitylamino)uracil. Reaction R07280. No gene is listed for this step.
Step 5: New starting compound: D-Ribulose 5-phosphate => L-3,4-Dihydroxybutan-2-one 4-phosphate. D-Ribulose 5-phosphate <=> L-3,4-Dihydroxybutan-2-one 4-phosphate + Formate (R07281, EC 4.1.99.12). Catalysed by 3,4-dihydroxy 2-butanone 4-phosphate synthase / GTP cyclohydrolase II: ZMO0474.
Step 6: 5-Amino-6-(1-D-ribitylamino)uracil + L-3,4-Dihydroxybutan-2-one 4-phosphate => 6,7-Dimethyl-8-(D-ribityl)lumazine. 5-Amino-6-(1-D-ribitylamino)uracil + L-3,4-Dihydroxybutan-2-one 4-phosphate <=> 6,7-Dimethyl-8-(D-ribityl)lumazine + 2 H2O + Orthophosphate (R04457, EC 2.5.1.78). Catalysed by 6,7-dimethyl-8-ribityllumazine synthase: ZMO0473.
Step 7: 6,7-Dimethyl-8-(D-ribityl)lumazine => Riboflavin. 2 6,7-Dimethyl-8-(D-ribityl)lumazine <=> Riboflavin + 5-Amino-6-(1-D-ribitylamino)uracil (R00066, EC 2.5.1.9). Catalysed by riboflavin synthase: ZMO0475.
Step 8: Riboflavin => FMN. ATP + Riboflavin <=> ADP + FMN (R00549, EC 2.7.1.26). Catalysed by riboflavin kinase / FMN adenylyltransferase: ZMO0322.
Step 9: FMN => FAD. ATP + FMN <=> Diphosphate + FAD (R00161, EC 2.7.7.2). Catalysed by riboflavin kinase / FMN adenylyltransferase: ZMO0322.

[Tetrahydrofolate biosynthesis, mediated by ribA and trpF, GTP => THF (module M00840, partly present)]
Step 1: GTP => 2,5-Diamino-6-(5-phospho-D-ribosylamino)pyrimidin-4(3H)-one. Reaction R00425 (ZMO1698, ZMO0474), as in step 1 of module M00125.
Step 2: 2,5-Diamino-6-(5-phospho-D-ribosylamino)pyrimidin-4(3H)-one => Dihydroneopterin phosphate. Reaction R11072. No gene is listed for this step.
Step 3: Dihydroneopterin phosphate => 7,8-Dihydroneopterin. Reaction R04621. No gene is listed for this step.
Step 4: 7,8-Dihydroneopterin => 6-(Hydroxymethyl)-7,8-dihydropterin. 7,8-Dihydroneopterin <=> Glycolaldehyde + 6-(Hydroxymethyl)-7,8-dihydropterin (R03504, EC 4.1.2.25). Catalysed by 7,8-dihydroneopterin aldolase/epimerase/oxygenase: ZMO1059.
Step 5: 6-(Hydroxymethyl)-7,8-dihydropterin => 6-Hydroxymethyl-7,8-dihydropterin diphosphate. ATP + 6-(Hydroxymethyl)-7,8-dihydropterin <=> AMP + 6-Hydroxymethyl-7,8-dihydropterin diphosphate (R03503, EC 2.7.6.3). Catalysed by 2-amino-4-hydroxy-6-hydroxymethyldihydropteridine diphosphokinase: ZMO1647.
Step 6: From the product of step 4: 6-(Hydroxymethyl)-7,8-dihydropterin => Dihydropteroate. 6-(Hydroxymethyl)-7,8-dihydropterin + 4-Aminobenzoate <=> Dihydropteroate + H2O (R03066, EC 2.5.1.15). Catalysed by dihydropteroate synthase: ZMO1006.
Step 7: From the product of step 5: 6-Hydroxymethyl-7,8-dihydropterin diphosphate => Dihydropteroate. 6-Hydroxymethyl-7,8-dihydropterin diphosphate + 4-Aminobenzoate <=> Diphosphate + Dihydropteroate (R03067, EC 2.5.1.15). Catalysed by dihydropteroate synthase: ZMO1006.
Step 8: Dihydropteroate => Dihydrofolate. ATP + Dihydropteroate + L-Glutamate <=> ADP + Orthophosphate + Dihydrofolate (R02237, EC 6.3.2.12, 6.3.2.17). Catalysed by dihydrofolate synthase / folylpolyglutamate synthase: ZMO0582.
Step 9: Dihydrofolate <=> Tetrahydrofolate. Tetrahydrofolate + NAD+ <=> Dihydrofolate + NADH + H+ (R00936, EC 1.5.1.3). Catalysed by dihydrofolate reductase: ZMO0321. Alternatively: Tetrahydrofolate + NADP+ <=> Dihydrofolate + NADPH + H+ (R00939, EC 1.5.1.3). Catalysed by dihydrofolate reductase: ZMO0321.

[De novo pyrimidine biosynthesis, glutamine (+ PRPP) => UMP (module M00051, partly present)]
Step 1: L-Glutamine => Carbamoyl phosphate. 2 ATP + L-Glutamine + HCO3- + H2O <=> 2 ADP + Orthophosphate + L-Glutamate + Carbamoyl phosphate (R00575, EC 6.3.5.5). Catalysed by carbamoyl-phosphate synthase small subunit: ZMO1618.
Step 2: Carbamoyl phosphate => N-Carbamoyl-L-aspartate. Carbamoyl phosphate + L-Aspartate <=> Orthophosphate + N-Carbamoyl-L-aspartate (R01397, EC 2.1.3.2). Catalysed by aspartate carbamoyltransferase catalytic subunit: ZMO0791.
Step 3: N-Carbamoyl-L-aspartate => (S)-Dihydroorotate. (S)-Dihydroorotate + H2O <=> N-Carbamoyl-L-aspartate (R01993, EC 3.5.2.3). Catalysed by dihydroorotase: ZMO0792, ZMO1689.
Step 4: (S)-Dihydroorotate => Orotate. (S)-Dihydroorotate + NAD+ <=> Orotate + H+ + NADH (R01869, EC 1.3.1.14). Catalysed by dihydroorotate dehydrogenase (NAD+) catalytic subunit: ZMO0120.
Step 5: Orotate + 5-Phospho-alpha-D-ribose 1-diphosphate => Orotidine 5'-phosphate. Orotidine 5'-phosphate + Diphosphate <=> Orotate + 5-Phospho-alpha-D-ribose 1-diphosphate (R01870, EC 2.4.2.10). Catalysed by orotate phosphoribosyltransferase: ZMO1707.
Step 6: Orotidine 5'-phosphate => UMP. Orotidine 5'-phosphate <=> UMP + CO2 (R00965, EC 4.1.1.23). Catalysed by orotidine-5'-phosphate decarboxylase: ZMO0587.

[Ubiquinone biosynthesis, prokaryotes, chorismate (+ polyprenyl-PP) => ubiquinol (module M00117, partly present)]
Step 1: Chorismate <=> 4-Hydroxybenzoate. Reaction R01302. No gene is listed for this step.
Step 2: 4-Hydroxybenzoate + all-trans-Polyprenyl diphosphate => 4-Hydroxy-3-polyprenylbenzoate. all-trans-Polyprenyl diphosphate + 4-Hydroxybenzoate <=> 4-Hydroxy-3-polyprenylbenzoate + Diphosphate (R05000, EC 2.5.1.39). Catalysed by 4-hydroxybenzoate polyprenyltransferase: ZMO1419.
Step 3: 4-Hydroxy-3-polyprenylbenzoate => 2-Polyprenylphenol. Reaction R04985. No gene is listed for this step.
Step 4: 2-Polyprenylphenol => 2-Polyprenyl-6-hydroxyphenol. Reaction R08768. No gene is listed for this step.
Step 5: 2-Polyprenyl-6-hydroxyphenol => 2-Polyprenyl-6-methoxyphenol. 2-Polyprenyl-6-hydroxyphenol + S-Adenosyl-L-methionine <=> 2-Polyprenyl-6-methoxyphenol + S-Adenosyl-L-homocysteine (R08769, EC 2.1.1.222). Catalysed by 2-polyprenyl-6-hydroxyphenyl methylase / 3-demethylubiquinone-9 3-methyltransferase: ZMO1654.
Step 6: 2-Polyprenyl-6-methoxyphenol => 2-Methoxy-6-all-trans-polyprenyl-1,4-benzoquinol. 2-Polyprenyl-6-methoxyphenol + Oxygen <=> 2-Methoxy-6-all-trans-polyprenyl-1,4-benzoquinol + H2O (R12658, EC 1.14.13.-). Catalysed by 2-octaprenyl-6-methoxyphenol hydroxylase: ZMO1703.
Step 7: 2-Methoxy-6-all-trans-polyprenyl-1,4-benzoquinol => 5-Methoxy-2-methyl-3-(all-trans-polyprenyl)benzene-1,4-diol. S-Adenosyl-L-methionine + 2-Methoxy-6-all-trans-polyprenyl-1,4-benzoquinol <=> S-Adenosyl-L-homocysteine + 5-Methoxy-2-methyl-3-(all-trans-polyprenyl)benzene-1,4-diol (R09737, EC 2.1.1.201). Catalysed by demethylmenaquinone methyltransferase / 2-methoxy-6-polyprenyl-1,4-benzoquinol methylase: ZMO1188.
Step 8: 5-Methoxy-2-methyl-3-(all-trans-polyprenyl)benzene-1,4-diol => 3-Demethylubiquinol. 5-Methoxy-2-methyl-3-(all-trans-polyprenyl)benzene-1,4-diol + Reduced acceptor + Oxygen <=> 3-Demethylubiquinol + Acceptor + H2O (R12067, EC 1.14.99.60). Catalysed by 3-demethoxyubiquinol 3-hydroxylase: ZMO1669.
Step 9: 3-Demethylubiquinol => Ubiquinol. S-Adenosyl-L-methionine + 3-Demethylubiquinol <=> S-Adenosyl-L-homocysteine + Ubiquinol (R12657, EC 2.1.1.64). Catalysed by 2-polyprenyl-6-hydroxyphenyl methylase / 3-demethylubiquinone-9 3-methyltransferase: ZMO1654.

[Siroheme biosynthesis, glutamyl-tRNA => siroheme (module M00846, partly present)]
Step 1: L-Glutamyl-tRNA(Glu) => (S)-4-Amino-5-oxopentanoate. Reaction R04109. No gene is listed for this step.
Step 2: (S)-4-Amino-5-oxopentanoate => 5-Aminolevulinate. Reaction R02272. No gene is listed for this step.
Step 3: 5-Aminolevulinate => Porphobilinogen. Reaction R00036 (ZMO1879), as in step 4 of module M00121.
Step 4: Porphobilinogen => Hydroxymethylbilane. Reaction R00084 (ZMO1903), as in step 5 of module M00121.
Step 5: Hydroxymethylbilane => Uroporphyrinogen III. Reaction R03165 (ZMO1902), as in step 6 of module M00121.
Step 6: Uroporphyrinogen III => Precorrin 2. 2 S-Adenosyl-L-methionine + Uroporphyrinogen III <=> 2 S-Adenosyl-L-homocysteine + Precorrin 2 (R03194, EC 2.1.1.107). Catalysed by uroporphyrin-III C-methyltransferase / precorrin-2 dehydrogenase / sirohydrochlorin ferrochelatase: ZMO0006; uroporphyrin-III C-methyltransferase: ZMO1271.
Step 7: Precorrin 2 => Sirohydrochlorin. Precorrin 2 + NAD+ <=> Sirohydrochlorin + NADH + H+ (R03947, EC 1.3.1.76). Catalysed by uroporphyrin-III C-methyltransferase / precorrin-2 dehydrogenase / sirohydrochlorin ferrochelatase: ZMO0006.
Step 8: Sirohydrochlorin => Siroheme. Siroheme + 2 H+ <=> Fe2+ + Sirohydrochlorin (R02864, EC 4.99.1.4). Catalysed by uroporphyrin-III C-methyltransferase / precorrin-2 dehydrogenase / sirohydrochlorin ferrochelatase: ZMO0006.

[Ubiquinone biosynthesis, O2-independent, prokaryotes, chorismate (+ polyprenyl-PP) => ubiquinol (module M00989, partly present)]
Step 1: Chorismate <=> 4-Hydroxybenzoate. Reaction R01302. No gene is listed for this step.
Step 2: 4-Hydroxybenzoate + all-trans-Polyprenyl diphosphate => 4-Hydroxy-3-polyprenylbenzoate. Reaction R05000 (ZMO1419), as in step 2 of module M00117.
Step 3: 4-Hydroxy-3-polyprenylbenzoate => 2-Polyprenylphenol. Reaction R04985. No gene is listed for this step.
Step 4: 2-Polyprenylphenol => 2-Polyprenyl-6-hydroxyphenol. 2-Polyprenylphenol + Prephenate + Acceptor <=> 2-Polyprenyl-6-hydroxyphenol + Phenylpyruvate + CO2 + Reduced acceptor (R13439, EC 1.97.1.15). Catalysed by 2-(all-trans-polyprenyl)phenol 6-hydroxylase (prephenate) UbiU: ZMO1925; 2-(all-trans-polyprenyl)phenol 6-hydroxylase (prephenate) UbiV: ZMO1924.
Step 5: 2-Polyprenyl-6-hydroxyphenol => 2-Polyprenyl-6-methoxyphenol. Reaction R08769 (ZMO1654), as in step 5 of module M00117.
Step 6: 2-Polyprenyl-6-methoxyphenol => 2-Methoxy-6-all-trans-polyprenyl-1,4-benzoquinol. 2-Polyprenyl-6-methoxyphenol + Prephenate + Acceptor <=> 2-Methoxy-6-all-trans-polyprenyl-1,4-benzoquinol + Phenylpyruvate + CO2 + Reduced acceptor (R13440, EC 1.97.1.15). Catalysed by 2-(all-trans-polyprenyl)phenol 6-hydroxylase (prephenate) UbiU: ZMO1925; 2-(all-trans-polyprenyl)phenol 6-hydroxylase (prephenate) UbiV: ZMO1924.
Step 7: 2-Methoxy-6-all-trans-polyprenyl-1,4-benzoquinol => 5-Methoxy-2-methyl-3-(all-trans-polyprenyl)benzene-1,4-diol. Reaction R09737 (ZMO1188), as in step 7 of module M00117.
Step 8: 5-Methoxy-2-methyl-3-(all-trans-polyprenyl)benzene-1,4-diol => 3-Demethylubiquinol. 5-Methoxy-2-methyl-3-(all-trans-polyprenyl)benzene-1,4-diol + Prephenate + Acceptor <=> 3-Demethylubiquinol + Phenylpyruvate + CO2 + Reduced acceptor (R13441, EC 1.97.1.15). Catalysed by 2-(all-trans-polyprenyl)phenol 6-hydroxylase (prephenate) UbiU: ZMO1925; 2-(all-trans-polyprenyl)phenol 6-hydroxylase (prephenate) UbiV: ZMO1924.
Step 9: 3-Demethylubiquinol => Ubiquinol. Reaction R12657 (ZMO1654), as in step 9 of module M00117.

[Thiamine biosynthesis, prokaryotes, AIR (+ DXP/tyrosine) => TMP/TPP (module M00127, partly present)]
Step 1: Sulfur-carrier protein => Adenylyl-[sulfur-carrier protein]. Reaction R07459. No gene is listed for this step.
Step 2: Adenylyl-[sulfur-carrier protein] => Thiocarboxy-[sulfur-carrier protein]. Reaction R07461. No gene is listed for this step.
Step 3: New starting compound: L-Tyrosine => Iminoglycine. Reaction R10246. No gene is listed for this step.
Step 4: 1-Deoxy-D-xylulose 5-phosphate + Iminoglycine + Thiocarboxy-[sulfur-carrier protein] => 2-[(2R,5Z)-2-Carboxy-4-methylthiazol-5(2H)-ylidene]ethyl phosphate. 1-Deoxy-D-xylulose 5-phosphate + Iminoglycine + Thiocarboxy-[sulfur-carrier protein] <=> 2-[(2R,5Z)-2-Carboxy-4-methylthiazol-5(2H)-ylidene]ethyl phosphate + Sulfur-carrier protein + 2 H2O (R10247, EC 2.8.1.10). Catalysed by thiazole synthase: ZMO0738.
Step 5: 2-[(2R,5Z)-2-Carboxy-4-methylthiazol-5(2H)-ylidene]ethyl phosphate => 2-(2-Carboxy-4-methylthiazol-5-yl)ethyl phosphate. Reaction R09977. No gene is listed for this step.
Step 6: New starting compound: Aminoimidazole ribotide => 4-Amino-2-methyl-5-(phosphooxymethyl)pyrimidine. Aminoimidazole ribotide + S-Adenosyl-L-methionine <=> 4-Amino-2-methyl-5-(phosphooxymethyl)pyrimidine + 5'-Deoxyadenosine + L-Methionine + Formate + CO (R03472, EC 4.1.99.17). Catalysed by phosphomethylpyrimidine synthase: ZMO0172.
Step 7: 4-Amino-2-methyl-5-(phosphooxymethyl)pyrimidine => 4-Amino-5-hydroxymethyl-2-methylpyrimidine diphosphate. ATP + 4-Amino-2-methyl-5-(phosphooxymethyl)pyrimidine <=> ADP + 4-Amino-5-hydroxymethyl-2-methylpyrimidine diphosphate (R04509, EC 2.7.4.7). Catalysed by hydroxymethylpyrimidine/phosphomethylpyrimidine kinase: ZMO1003.
Step 8: 4-Amino-5-hydroxymethyl-2-methylpyrimidine diphosphate + 2-(2-Carboxy-4-methylthiazol-5-yl)ethyl phosphate => Thiamin monophosphate. 4-Amino-5-hydroxymethyl-2-methylpyrimidine diphosphate + 2-(2-Carboxy-4-methylthiazol-5-yl)ethyl phosphate <=> Thiamin monophosphate + Diphosphate + CO2 (R10712, EC 2.5.1.3). Catalysed by thiamine-phosphate pyrophosphorylase: ZMO0332, ZMO1425.
Step 9: Thiamin monophosphate => Thiamin diphosphate. ATP + Thiamin monophosphate <=> ADP + Thiamin diphosphate (R00617, EC 2.7.4.16). Catalysed by thiamine-monophosphate kinase: ZMO1553.

[Pyridoxal phosphate biosynthesis, erythrose-4P => pyridoxal-P (module M00124, partly present)]
Step 1: D-Erythrose 4-phosphate <=> 4-Phospho-D-erythronate. Reaction R01825. No gene is listed for this step.
Step 2: 4-Phospho-D-erythronate <=> 2-Oxo-3-hydroxy-4-phosphobutanoate. Reaction R04210. No gene is listed for this step.
Step 3: 2-Oxo-3-hydroxy-4-phosphobutanoate <=> O-Phospho-4-hydroxy-L-threonine. O-Phospho-4-hydroxy-L-threonine + 2-Oxoglutarate <=> 2-Oxo-3-hydroxy-4-phosphobutanoate + L-Glutamate (R05085, EC 2.6.1.52). Catalysed by phosphoserine aminotransferase: ZMO1684.
Step 4: O-Phospho-4-hydroxy-L-threonine => 2-Amino-3-oxo-4-phosphonooxybutyrate. O-Phospho-4-hydroxy-L-threonine + NAD+ <=> 2-Amino-3-oxo-4-phosphonooxybutyrate + NADH + H+ (R05681, EC 1.1.1.262). Catalysed by 4-hydroxythreonine-4-phosphate dehydrogenase: ZMO1313.
Step 5: 2-Amino-3-oxo-4-phosphonooxybutyrate => 3-Amino-2-oxopropyl phosphate. 2-Amino-3-oxo-4-phosphonooxybutyrate <=> 3-Amino-2-oxopropyl phosphate + CO2 (R07406, EC 1.1.1.262). Catalysed by 4-hydroxythreonine-4-phosphate dehydrogenase: ZMO1313.
Step 6: 3-Amino-2-oxopropyl phosphate => Pyridoxine phosphate. 3-Amino-2-oxopropyl phosphate + 1-Deoxy-D-xylulose 5-phosphate <=> Pyridoxine phosphate + Orthophosphate + 2 H2O (R05838, EC 2.6.99.2). Catalysed by pyridoxine 5-phosphate synthase: ZMO1708.
Step 7: Pyridoxine phosphate => Pyridoxal phosphate. Pyridoxine phosphate + Oxygen <=> Hydrogen peroxide + Pyridoxal phosphate (R00278, EC 1.4.3.5). Catalysed by pyridoxamine 5'-phosphate oxidase: ZMO0851.

[Adenine ribonucleotide biosynthesis, IMP => ADP,ATP (module M00049, partly present)]
Step 1: IMP => N6-(1,2-Dicarboxyethyl)-AMP. GTP + IMP + L-Aspartate <=> GDP + Orthophosphate + N6-(1,2-Dicarboxyethyl)-AMP (R01135, EC 6.3.4.4). Catalysed by adenylosuccinate synthase: ZMO1687.
Step 2: N6-(1,2-Dicarboxyethyl)-AMP => AMP. N6-(1,2-Dicarboxyethyl)-AMP <=> Fumarate + AMP (R01083, EC 4.3.2.2). Catalysed by adenylosuccinate lyase: ZMO0662.
Step 3: AMP => ADP. ATP + AMP <=> 2 ADP (R00127, EC 2.7.4.3). Catalysed by adenylate kinase: ZMO0538.
Step 4: ADP => ATP. Reaction R00331. No gene is listed for this step.

[Pyrimidine ribonucleotide biosynthesis, UMP => UDP/UTP,CDP/CTP (module M00052, partly present)]
Step 1: UMP <=> UDP. ATP + UMP <=> ADP + UDP (R00158, EC 2.7.4.22). Catalysed by uridylate kinase: ZMO1154.
Step 2: UDP <=> UTP. Reaction R00156. No gene is listed for this step.
Step 3: UTP => CTP. ATP + UTP + Ammonia <=> ADP + Orthophosphate + CTP (R00571, EC 6.3.4.2). Catalysed by CTP synthase: ZMO0462. Alternatively: ATP + UTP + L-Glutamine + H2O <=> ADP + Orthophosphate + CTP + L-Glutamate (R00573, EC 6.3.4.2). Catalysed by CTP synthase: ZMO0462.
Step 4: CTP <=> CDP. Reaction R00570. No gene is listed for this step.

[Pantothenate biosynthesis, valine/L-aspartate => pantothenate (module M00119, partly present)]
Step 1: L-Valine <=> 3-Methyl-2-oxobutanoic acid. L-Valine + 2-Oxoglutarate <=> 3-Methyl-2-oxobutanoic acid + L-Glutamate (R01214, EC 2.6.1.42). Catalysed by branched-chain amino acid aminotransferase: ZMO0115, ZMO0913.
Step 2: 3-Methyl-2-oxobutanoic acid => 2-Dehydropantoate. 5,10-Methylenetetrahydrofolate + 3-Methyl-2-oxobutanoic acid + H2O <=> Tetrahydrofolate + 2-Dehydropantoate (R01226, EC 2.1.2.11). Catalysed by 3-methyl-2-oxobutanoate hydroxymethyltransferase: ZMO1952, ZMO1970.
Step 3: 2-Dehydropantoate => (R)-Pantoate. Reaction R02472. No gene is listed for this step.
Step 4: New starting compound: L-Aspartate => beta-Alanine. Reaction R00489. No gene is listed for this step.
Step 5: (R)-Pantoate + beta-Alanine => Pantothenate. ATP + (R)-Pantoate + beta-Alanine <=> AMP + Diphosphate + Pantothenate (R02473, EC 6.3.2.1). Catalysed by pantoate--beta-alanine ligase: ZMO1954.

[Further reactions]
- Hydrogenobyrinate a,c diamide => Cob(II)yrinate a,c diamide. Hydrogenobyrinate a,c diamide + Cobalt ion + ATP + H2O <=> Cob(II)yrinate a,c diamide + Orthophosphate + ADP + H+ (R05227, EC 6.6.1.2). Catalysed by cobaltochelatase CobS: ZMO1544; cobaltochelatase CobT: ZMO1543.
- Demethylmenaquinol => Menaquinol. Demethylmenaquinol + S-Adenosyl-L-methionine <=> Menaquinol + S-Adenosyl-L-homocysteine (R09736, EC 2.1.1.163). Catalysed by demethylmenaquinone methyltransferase / 2-methoxy-6-polyprenyl-1,4-benzoquinol methylase: ZMO1188.
- Cob(II)yrinate a,c diamide => Adenosyl cobyrinate a,c diamide. 2 ATP + 2 Cob(II)yrinate a,c diamide + [Reduced NADPH---hemoprotein reductase] <=> 2 Triphosphate + 2 Adenosyl cobyrinate a,c diamide + [Oxidized NADPH---hemoprotein reductase] (R12184, EC 2.5.1.17). Catalysed by cob(I)alamin adenosyltransferase: ZMO1495.
- Coproporphyrin III => Fe-coproporphyrin III. Fe-coproporphyrin III + 2 H+ <=> Coproporphyrin III + Fe2+ (R11329, EC 4.99.1.9). Catalysed by protoporphyrin/coproporphyrin ferrochelatase: ZMO0303.
- Glycine => 5-Aminolevulinate. Succinyl-CoA + Glycine <=> 5-Aminolevulinate + CoA + CO2 (R00830, EC 2.3.1.37). Catalysed by 5-aminolevulinate synthase: ZMO1198.
- D-Glucose 1-phosphate => UDP-glucose. UTP + D-Glucose 1-phosphate <=> Diphosphate + UDP-glucose (R00289, EC 2.7.7.9). Catalysed by UTP--glucose-1-phosphate uridylyltransferase: ZMO1767.
- UDP-glucose => UDP-glucuronate. UDP-glucose + H2O + 2 NAD+ <=> UDP-glucuronate + 2 NADH + 2 H+ (R00286, EC 1.1.1.22). Catalysed by UDPglucose 6-dehydrogenase: ZMO0819.
- L-Gulonate => L-Gulono-1,4-lactone. L-Gulono-1,4-lactone + H2O <=> L-Gulonate (R02933, EC 3.1.1.17). Catalysed by gluconolactonase: ZMO1649.
- 8-Amino-7-(carboxyamino)nonanoate => Dethiobiotin. 8-Amino-7-(carboxyamino)nonanoate + ATP <=> Dethiobiotin + ADP + Orthophosphate (R12934, EC 6.3.3.3). Catalysed by dethiobiotin synthetase: ZMO1915.
- Chorismate => 4-Amino-4-deoxychorismate. Chorismate + L-Glutamine <=> 4-Amino-4-deoxychorismate + L-Glutamate (R01716, EC 2.6.1.85). Catalysed by para-aminobenzoate synthetase component II: ZMO0114; para-aminobenzoate synthetase component I: ZMO0113.
- 4-Amino-4-deoxychorismate => 4-Aminobenzoate. 4-Amino-4-deoxychorismate <=> 4-Aminobenzoate + Pyruvate (R05553, EC 4.1.3.38). Catalysed by 4-amino-4-deoxychorismate lyase: ZMO0343.
- Phylloquinone => Phylloquinol. Phylloquinone + NADH + H+ <=> Phylloquinol + NAD+ (R03816, EC 1.6.5.2). Catalysed by NAD(P)H dehydrogenase (quinone): ZMO1949; NAD(P)H dehydrogenase (quinone): ZMO1335.
- GTP => 7,8-Dihydroneopterin 3'-triphosphate. GTP + H2O <=> 7,8-Dihydroneopterin 3'-triphosphate + Formate (R00424, EC 3.5.4.16). Catalysed by GTP cyclohydrolase IA: ZMO1229.
- 7,8-Dihydroneopterin 3'-triphosphate => 6-Pyruvoyltetrahydropterin. 7,8-Dihydroneopterin 3'-triphosphate <=> 6-Pyruvoyltetrahydropterin + Triphosphate (R04286, EC 4.2.3.12). Catalysed by 6-pyruvoyltetrahydropterin/6-carboxytetrahydropterin synthase: ZMO0818.
- 4-Methyl-5-(2-phosphooxyethyl)thiazole + 4-Amino-5-hydroxymethyl-2-methylpyrimidine diphosphate => Thiamin monophosphate. 4-Amino-5-hydroxymethyl-2-methylpyrimidine diphosphate + 4-Methyl-5-(2-phosphooxyethyl)thiazole <=> Diphosphate + Thiamin monophosphate (R03223, EC 2.5.1.3). Catalysed by thiamine-phosphate pyrophosphorylase: ZMO0332, ZMO1425.
- Menaquinone => Menaquinol. Menaquinone + H+ + NADH <=> Menaquinol + NAD+ (R02964, EC 1.6.5.2). Catalysed by NAD(P)H dehydrogenase (quinone): ZMO1949; NAD(P)H dehydrogenase (quinone): ZMO1335.
- NAD+ => NADP+. ATP + NAD+ <=> ADP + NADP+ (R00104, EC 2.7.1.23). Catalysed by NAD+ kinase: ZMO1329.
- Dihydrofolate <=> Folate. Dihydrofolate + NAD+ <=> Folate + NADH + H+ (R02235, EC 1.5.1.3). Catalysed by dihydrofolate reductase: ZMO0321.
- Folate => Tetrahydrofolate. Tetrahydrofolate + 2 NAD+ <=> Folate + 2 NADH + 2 H+ (R00937, EC 1.5.1.3). Catalysed by dihydrofolate reductase: ZMO0321.
- Tetrahydrofolate <=> THF-L-glutamate. ATP + Tetrahydrofolate + L-Glutamate <=> ADP + Orthophosphate + THF-L-glutamate (R00942, EC 6.3.2.17). Catalysed by dihydrofolate synthase / folylpolyglutamate synthase: ZMO0582.
- Folate => Tetrahydrofolate. Tetrahydrofolate + 2 NADP+ <=> Folate + 2 NADPH + 2 H+ (R00940, EC 1.5.1.3). Catalysed by dihydrofolate reductase: ZMO0321.
- Dihydrofolate <=> Folate. Dihydrofolate + NADP+ <=> Folate + NADPH + H+ (R02236, EC 1.5.1.3). Catalysed by dihydrofolate reductase: ZMO0321.
- UDP-glucuronate <=> UDP-D-galacturonate (R01385, EC 5.1.3.6). Catalysed by UDP-glucuronate 4-epimerase: ZMO0941.
- 4-Amino-5-hydroxymethyl-2-methylpyrimidine => 4-Amino-2-methyl-5-(phosphooxymethyl)pyrimidine. ATP + 4-Amino-5-hydroxymethyl-2-methylpyrimidine <=> ADP + 4-Amino-2-methyl-5-(phosphooxymethyl)pyrimidine (R03471, EC 2.7.1.49). Catalysed by hydroxymethylpyrimidine/phosphomethylpyrimidine kinase: ZMO1003.
- Enzyme N6-(dihydrolipoyl)lysine <=> Enzyme N6-(lipoyl)lysine. Enzyme N6-(dihydrolipoyl)lysine + NAD+ <=> Enzyme N6-(lipoyl)lysine + NADH + H+ (R07618, EC 1.8.1.4). Catalysed by dihydrolipoyl dehydrogenase: ZMO0512.
- L-Methionine => S-Adenosyl-L-methionine. Orthophosphate + Diphosphate + S-Adenosyl-L-methionine <=> ATP + L-Methionine + H2O (R00177, EC 2.5.1.6). Catalysed by S-adenosylmethionine synthetase: ZMO0273.
- Cob(I)alamin => Cobamide coenzyme. ATP + Cob(I)alamin <=> Triphosphate + Cobamide coenzyme (R01492, EC 2.5.1.17). Catalysed by cob(I)alamin adenosyltransferase: ZMO1495.
- L-Cysteine => [Enzyme]-S-sulfanylcysteine. [Enzyme]-cysteine + L-Cysteine <=> [Enzyme]-S-sulfanylcysteine + L-Alanine (R07460, EC 2.8.1.7). Catalysed by cysteine desulfurase: ZMO0859, ZMO1022, ZMO1834.
- 7,8-Dihydrobiopterin => Tetrahydrobiopterin. Tetrahydrobiopterin + NADP+ <=> 7,8-Dihydrobiopterin + NADPH + H+ (R11765, EC 1.5.1.3). Catalysed by dihydrofolate reductase: ZMO0321.
- THF-polyglutamate <=> THF-polyglutamate. ATP + THF-polyglutamate(n) + L-Glutamate <=> ADP + Orthophosphate + THF-polyglutamate(n+1) (R04241, EC 6.3.2.17). Catalysed by dihydrofolate synthase / folylpolyglutamate synthase: ZMO0582.

[Modules complete in this genome]
- C1-unit interconversion, prokaryotes (M00140)
- NAD biosynthesis, aspartate => quinolinate => NAD (M00115)
- Glutathione biosynthesis, glutamate => glutathione (M00118)
- Coenzyme A biosynthesis, pantothenate => CoA (M00120)
- Biotin biosynthesis, pimeloyl-ACP/CoA => biotin (M00123)
- Pimeloyl-ACP biosynthesis, BioC-BioH pathway, malonyl-ACP => pimeloyl-ACP (M00572)
- Lipoic acid biosynthesis, plants and bacteria, octanoyl-ACP => dihydrolipoyl-E2/H (M00881)
